Generated by getModelFromHomology using iCre (pramotec/GSMN_chlamy): Carotenoid biosynthesis
Organism: an organism or community that the file does not name
28 reactions and 32 genes.

1. alpha-carotene hydroxylase (zeinoxanthin forming) (CHYA1), EC 1.14.99
   alpha-Carotene + H+ + NADPH + O2 → H2O + NADP+ + Zeinoxanthin  (thylakoid Lumen)
   Genes: g10186.t1 or g4670.t1 or g8986.t1 or g4771.t1 or g11558.t1
   Note: Included by getModelFromHomology

2. zeinoxanthin hydroxylase (ZHY), EC 1.14.99.45
   H+ + NADPH + O2 + Zeinoxanthin → H2O + Lutein + NADP+  (thylakoid Lumen)
   Genes: g10719.t1 or g12152.t1 or g17477.t1 or g8196.t1 or g9170.t1 or g12152.t1 or g16128.t1 or g16677.t1 or g17477.t1 or g8196.t1 or g10719.t1 or g12152.t1 or g16677.t1 or g17477.t1 or g8196.t1 or g10719.t1 or g12152.t1 or g16128.t1 or g16677.t1 or g17477.t1 or g8196.t1
   Note: Included by getModelFromHomology

3. lutein hydroxylase (LUTH)
   H+ + Lutein + NADPH + O2 ⇌ H2O + Loroxanthin + NADP+  (thylakoid Lumen)
   Note: additional rxns from iCre1355 model

4. alpha-carotene hydroxylase (alpha-cryptoxanthin forming) (CHYA2), EC 1.14.99
   alpha-Carotene + H+ + NADPH + O2 → alpha-Cryptoxanthin + H2O + NADP+  (thylakoid Lumen)
   Genes: g10719.t1 or g12152.t1 or g17477.t1 or g8196.t1 or g9170.t1 or g12152.t1 or g16128.t1 or g16677.t1 or g17477.t1 or g8196.t1 or g10719.t1 or g12152.t1 or g16677.t1 or g17477.t1 or g8196.t1 or g10719.t1 or g12152.t1 or g16128.t1 or g16677.t1 or g17477.t1 or g8196.t1
   Note: Included by getModelFromHomology

5. cryptoxanthin hydroxylase (CXHY), EC 1.14.99.45
   alpha-Cryptoxanthin + H+ + NADPH + O2 → H2O + Lutein + NADP+  (thylakoid Lumen)
   Note: additional rxns from iCre1355 model

6. lycopene cyclase (beta-carotene producing) (LCYB), EC 5.5.1.19
   gamma-Carotene ⇌ beta-Carotene  (thylakoid Lumen)
   Genes: g9610.t1
   Note: Included by getModelFromHomology

7. beta-carotene hydroxylase (BCAROH)
   beta-Carotene + H+ + NADPH + O2 ⇌ beta-Cryptoxanthin + H2O + NADP+  (thylakoid Lumen)
   Genes: g10186.t1 or g4670.t1 or g8986.t1 or g4771.t1 or g11558.t1
   Note: Included by getModelFromHomology

8. beta-Cryptoxanthin hydroxylase (BCRPTXANH)
   beta-Cryptoxanthin + H+ + NADPH + O2 ⇌ H2O + NADP+ + Zeaxanthin  (thylakoid Lumen)
   Genes: g10186.t1 or g4670.t1 or g8986.t1 or g4771.t1 or g11558.t1
   Note: Included by getModelFromHomology

9. antheraxanthin:ascorbate oxidoreductase (ANXANASCOR), EC 1.23.5.1
   Antheraxanthin + Ascorbate ⇌ Dehydroascorbate + H2O + Zeaxanthin  (thylakoid Lumen)
   Genes: g13647.t1 or g8837.t1
   Note: Included by getModelFromHomology

10. violaxanthin:ascorbate oxidoreductase (VIOXANOR), EC 1.23.5.1
   Ascorbate + Violaxanthin ⇌ Antheraxanthin + Dehydroascorbate + H2O  (thylakoid Lumen)
   Genes: g13647.t1 or g8837.t1
   Note: Included by getModelFromHomology

11. antheraxanthin,NADH:oxygen oxidoreductase (ANXANOR), EC 1.14.13.90
   Antheraxanthin + H+ + NADPH + O2 → H2O + NADP+ + Violaxanthin  (thylakoid Lumen)
   Genes: g10279.t1
   Note: Included by getModelFromHomology

12. neoxanthin synthase (NEOXANS), EC 5.3.99.9
   Violaxanthin ⇌ Neoxanthin  (thylakoid Lumen)
   Note: additional rxns from iCre1355 model

13. zeaxanthin,NADH:oxygen oxidoreductase (ZAXANOR), EC 1.14.13.90
   H+ + NADPH + O2 + Zeaxanthin → Antheraxanthin + H2O + NADP+  (thylakoid Lumen)
   Genes: g10279.t1
   Note: Included by getModelFromHomology

14. beta-carotene ketolase (BCAROKT)
   beta-Carotene + Reduced ferredoxin + O2 ⇌ Echinenone + Oxidized ferredoxin + H2O + 2 H+  (thylakoid Lumen)
   Genes: (g1357.t1 or g6176.t1 or g6355.t1 or g832.t1) and g10606.t1
   Note: Included by getModelFromHomology

15. phytoene synthase (PSY)
   2 Geranylgeranyl diphosphate → 2 H+ + Phytoene + 2 Diphosphate  (chloroplast)
   Genes: g6080.t1
   Note: Included by getModelFromHomology

16. phytoene desaturase (1) (PDS1)
   Phytoene + oxidized plastoquinone ⇌ Phytofluene + reduced plastoquinone  (chloroplast)
   Genes: g266.t1
   Note: Included by getModelFromHomology

17. phytoene desaturase (2) (PDS2)
   Phytofluene + oxidized plastoquinone ⇌ reduced plastoquinone + zeta-Carotene  (chloroplast)
   Genes: g266.t1
   Note: Included by getModelFromHomology

18. Neurosporene oxidoreductase (NOR)
   Neurosporene + O2 + reduced plastoquinone ⇌ 2 H2O + Lycopene + oxidized plastoquinone  (chloroplast)
   Genes: g3644.t1
   Note: Included by getModelFromHomology

19. lycopene cyclase (delta-carotene producing) (LCYD), EC 5.5.1.18
   Lycopene ⇌ delta-Carotene  (chloroplast)
   Genes: g7657.t1 or g7657.t1
   Note: Included by getModelFromHomology

20. lycopene cyclase (alpha-carotene producing) (LCYA), EC 5.5.1.19
   delta-Carotene ⇌ alpha-Carotene  (chloroplast)
   Genes: g9610.t1
   Note: Included by getModelFromHomology

21. lycopene cyclase (epsilon-carotene producing) (LCYE), EC 5.5.1.18
   delta-Carotene ⇌ epsilon-Carotene  (chloroplast)
   Genes: g7657.t1 or g7657.t1
   Note: Included by getModelFromHomology

22. lycopene cyclase (gamma-carotene producing) (LCYG), EC 5.5.1.19
   Lycopene ⇌ gamma-Carotene  (chloroplast)
   Genes: g9610.t1
   Note: Included by getModelFromHomology

23. 7,9,7',9'-tetracis-lycopene cis-trans-isomerase (TCLYCI)
   7,9,7',9'-tetracis-Lycopene ⇌ Lycopene  (chloroplast)
   Genes: g4441.t1 or g16751.t1 or g9007.t1 or g9777.t1 or g10821.t1 or g4442.t1
   Note: Included by getModelFromHomology

24. 15,9'-dicis-phytofluene:plastoquinone oxidoreductase (DCPHYTFLOR)
   15,9'-dicis-Phytofluene + oxidized plastoquinone → reduced plastoquinone + 9,15,9'-tricis-zeta-Carotene  (chloroplast)
   Genes: g266.t1
   Note: Included by getModelFromHomology

25. zeta-carotene desaturase (ZDS)
   O2 + reduced plastoquinone + zeta-Carotene ⇌ 2 H2O + Neurosporene + oxidized plastoquinone  (chloroplast)
   Genes: g3644.t1
   Note: Included by getModelFromHomology

26. 9,9'-dicis-zeta-carotene:quinone oxidoreductase (DCZCAROR)
   9,9'-dicis-zeta-Carotene + 2 oxidized plastoquinone → 2 reduced plastoquinone + 7,9,7',9'-tetracis-Lycopene  (chloroplast)
   Genes: g3644.t1
   Note: Included by getModelFromHomology

27. 15-cis-phytoene:plastoquinone oxidoreductase (PHYTOOR)
   Phytoene + oxidized plastoquinone → 15,9'-dicis-Phytofluene + reduced plastoquinone  (chloroplast)
   Genes: g266.t1
   Note: Included by getModelFromHomology

28. 9,15,9'-tricis-zeta-carotene cis-trans-isomerase (TCZCARI)
   9,15,9'-tricis-zeta-Carotene ⇌ 9,9'-dicis-zeta-Carotene  (chloroplast)
   Genes: g11746.t1
   Note: Included by getModelFromHomology